AGORA2 Blautia nov ERR1022426: genome-scale metabolic model of Blautia nov ERR1022426 (version 2.01)
AGORA2 reconstructs the metabolism of human-associated microbes: drafts from KBase/ModelSEED refined with the DEMETER pipeline (Heinken et al. 2023, PMID 36658342).

The model has 1077 reactions, 968 metabolites and 761 genes. Metabolites by compartment: cytosol 861, extracellular space 107.

Subsystems (reactions, genes):
- Glycerophospholipid metabolism: 168, 23
- Transport, extracellular: 119, 127
- Exchange/demand reaction: 118, 128
- Fatty acid synthesis: 77, 5
- Nucleotide interconversion: 44, 29
- Cell wall biosynthesis: 30, 27
- Glycolysis/gluconeogenesis: 29, 33
- Vitamin B12 metabolism: 25, 19
- Pyrimidine synthesis: 23, 19
- Valine, leucine, and isoleucine metabolism: 22, 16
- Folate metabolism: 22, 20
- Pyruvate metabolism: 20, 22
- Peptide metabolism: 18, 6
- Starch and sucrose metabolism: 18, 12
- Pentose phosphate pathway: 16, 19
- NAD metabolism: 15, 11
- Arginine and proline metabolism: 14, 16
- Terpenoid backbone biosynthesis: 14, 9
- Methionine and cysteine metabolism: 13, 16
- Ubiquinone and other terpenoid-quinone biosynthesis: 13, 0
- Glycine, serine, alanine, and threonine metabolism: 13, 16
- Purine catabolism: 11, 8
- Aminosugar metabolism: 11, 14
- Purine synthesis: 11, 10
- Histidine metabolism: 11, 11
- Pyrimidine catabolism: 11, 7
- CoA synthesis: 10, 8
- Vitamin B2 metabolism: 10, 12
- Phenylalanine metabolism: 10, 14
- Citric acid cycle: 10, 6
- Thiamine metabolism: 9, 12
- Pentose and glucuronate interconversions: 8, 7
- Alanine and aspartate metabolism: 8, 9
- Tryptophan metabolism: 8, 8
- Inositol phosphate metabolism: 7, 6
- Vitamin B6 metabolism: 7, 4
- Urea cycle: 7, 6
- Lysine metabolism: 6, 6
- Plant polysaccharide degradation: 6, 8
- Reactions with no subsystem: 6, 9
- Wood-Ljungdahl Pathway: 6, 0
- Fructose and mannose metabolism: 6, 13
- Heme synthesis: 5, 5
- Galactose metabolism: 5, 9
- Glutamate metabolism: 5, 9
- Beta-alanine metabolism: 4, 2
- Nucleotide salvage pathway: 4, 3
- Cholesterol metabolism: 4, 3
- Glyoxylate and dicarboxylate metabolism: 4, 10
- Unassigned: 4, 5
- Biotin metabolism: 3, 6
- Sulfur metabolism: 3, 7
- Nitrogen metabolism: 3, 1
- Propanoate metabolism: 3, 4
- Tyrosine metabolism: 3, 5
- Fatty acid oxidation: 2, 3
- Glutathione metabolism: 2, 6
- Nucleotide sugar metabolism: 2, 2
- Lipopolysaccharide biosynthesis: 2, 4
- tRNA Charging: 2, 2
- Benzoate degradation: 1, 3
- Methane metabolism: 1, 3
- Tetrahydrobiopterin metabolism: 1, 1
- Squalene and cholesterol synthesis: 1, 1
- Oxidative phosphorylation: 1, 2
- Selenoamino acid metabolism: 1, 1
- ROS detoxification: 1, 3